Lysine metabolism in an organism or community that the file does not name
Subsystem of SRR9205931.asm1 (Gibbons-Lab/2021_microbiome_course_data), a genome-scale metabolic model of an organism or community that the file does not name. It holds 7 reactions and 2 genes.
The model file names no subsystems; reactions are grouped by the subsystem or pathway that their identifiers have in BiGG, VMH, KEGG or MetaCyc, so a group may be only a fragment of its pathway.

1. L-aminoadipate-semialdehyde dehydrogenase (NADH) (AASAD3), EC 1.2.1.31
   L 2 Aminoadipate 6 semialdehyde + H2O + NAD+ => L 2 Aminoadipate + 2 H+ + NADH  (cytosol)

2. 2 aminoadipate transaminase (AATA), EC 2.6.1.39
   2 Oxoadipate + L-Glutamate <=> L 2 Aminoadipate + 2-Oxoglutarate  (cytosol)
   Genes: k141_40_85

3. 5-aminopentanoate:2-oxoglutarate aminotransferase (APTNAT), EC 2.6.1.48
   5-Aminopentanoate + 2-Oxoglutarate <=> L-Glutamate + 5-Oxopentanoate  (cytosol)
   Genes: k141_34_11

4. Glutarate-semialdehyde:NAD+ oxidoreductase (OXPTNDH), EC 1.2.1.20
   H2O + NAD+ + 5-Oxopentanoate <=> Glutarate + 2 H+ + NADH  (cytosol)

5. Glutarate hydroxylase (GLUTARH)
   2-Oxoglutarate + Glutarate + O2 => (S)-2-Hydroxyglutarate + CO2 + Succinate  (cytosol)

6. Cadaverine aminotranferase (DAPAT)
   1,5-Diaminopentane + 2-Oxoglutarate => L-Glutamate + H2O + H+ + Piperideine  (cytosol)

7. Piperideine dehydrogenase (PPRDNDH), EC 1.5.1
   2 H2O + NAD+ + Piperideine => 5-Aminopentanoate + H+ + NADH  (cytosol)

Genes: k141_40_85, k141_34_11